allOutput (diCenzo-GC/S_meliloti_pSymA_swapping), a genome-scale metabolic model of an organism or community that the file does not name: subsystems with one or two reactions
The model file names no subsystems; reactions are grouped by the subsystem or pathway that their identifiers have in BiGG, VMH, KEGG or MetaCyc, so a group may be only a fragment of its pathway.

- H2O [cytosol] + PPi [cytosol] -> H+ [cytosol] + 2 Phosphate [cytosol] + H+ [extracellular space]. pyrophosphate-energized proton pump (EC 3.6.1.1), encoded by Annotated_BL225C.CDS.7984.
- H2O + PPi -> 2 H+ + 2 Phosphate in the cytosol. Pyrophosphate phosphohydrolase (EC 3.6.1.1), encoded by Annotated_BL225C.CDS.10049.
Subsystem: (aminomethyl)phosphonate degradation

- H2O + Fosfonet <-> Phosphate + Acetate in the cytosol. Phosphonoacetate phosphonohydrolase (EC 3.11.1.2), encoded by Annotated_BL225C.CDS.12420.
- Pyruvate + Ciliatine <-> L-Alanine + Phosphonoacetaldehyde in the cytosol. (2-Aminoethyl)phosphonate:pyruvate aminotransferase (EC 2.6.1.37), encoded by Annotated_BL225C.CDS.12421.
Subsystem: Phosphonate and phosphinate metabolism

- H2O + Formamide <-> Formate + NH3 in the cytosol. Formamide amidohydrolase (EC 3.5.1.49), encoded by Annotated_BL225C.CDS.8895.
- L-Glutamate + L-3-Cyanoalanine <-> H2O + gamma-Glutamyl-beta-cyanoalanine in the cytosol. (5-Glutamyl)-peptide:amino-acid 5-glutamyltransferase (EC 2.3.2.2), encoded by Annotated_BL225C.CDS.13445.
Subsystem: Cyanoamino acid metabolism

- Undecaprenylphosphate + UDP-galactose <-> UMP + alpha-D-Galactosyl-diphosphoundecaprenol in the cytosol. UDP galactose:undecaprenyl-phosphate galactose phosphotransferase (EC 2.7.8.6), encoded by Annotated_BL225C.CDS.12329.
Subsystem: succinoglycan biosynthesis

- ATP + L-Glutamate + Methanamine <-> H+ + Phosphate + ADP + N5-Methyl-L-glutamine in the cytosol. L-Glutamate:methylamine ligase (ADP-forming) (EC 6.3.4.12), encoded by Annotated_BL225C.CDS.10332.
Subsystem: superpathway of trimethylamine degradation

- Pyruvate + L-Aspartate4-semialdehyde -> 2 H2O + H+ + Dihydrodipicolinate in the cytosol. L-Aspartate-4-semialdehyde hydro-lyase (adding pyruvate and (EC 4.2.1.52), encoded by Annotated_BL225C.CDS.11354 or Annotated_BL225C.CDS.7823 or Annotated_BL225C.CDS.13234 or Annotated_BL225C.CDS.13597.
Subsystem: L-lysine biosynthesis I

- Muconolactone <-> H+ + cis,cis-Muconate in the cytosol. 2,5-Dihydro-5-oxofuran-2-acetate lyase (decyclizing) (EC 5.5.1.1), encoded by Annotated_BL225C.CDS.8720.
Subsystem: catechol degradation to beta-ketoadipate

- Molybdate [extracellular space] + H2O [cytosol] + ATP [cytosol] -> H+ [cytosol] + Phosphate [cytosol] + ADP [cytosol] + Molybdate [cytosol]. Molybdate ABC transport (EC 3.6.3.29, 3.A.1.8.-), encoded by Annotated_BL225C.CDS.9889 and Annotated_BL225C.CDS.2974 and Annotated_BL225C.CDS.9891.
Subsystem: molybdenum cofactor biosynthesis

- H+ + 1-4-Dihydroxy-2-naphthoate + Farnesylfarnesylgeraniol -> PPi + CO2 + 2-Demethylmenaquinol 8 in the cytosol. 1,4-dihydroxy-2-naphthoate octaprenyltransferase (EC 2.5.1.74), encoded by unknown gene.
- H2O + GTP -> H+ + Formate + 7,8-Dihydroneopterin 3'-triphosphate in the cytosol. GTP 7,8-8,9-dihydrolase (EC 3.5.4.16), encoded by Annotated_BL225C.CDS.8189.
Subsystem: superpathway of chorismate metabolism

- NADH + H+ + (2E)-Hexadecenoyl-[acp] -> NAD + Palmitoyl-ACP in the cytosol. enoyl-[acyl-carrier-protein] reductase (NADH) (n-C16:0) (EC 1.3.1.9), encoded by Annotated_BL225C.CDS.7655 and Annotated_BL225C.CDS.10487.
- H2O + Palmitoyl-ACP -> H+ + ACP + Palmitate in the cytosol. fatty-acyl-ACP hydrolase (EC 3.1.2.14), encoded by Annotated_BL225C.CDS.7344.
Subsystem: superpathway of fatty acid biosynthesis II (plant)

- ADP-L-glycero-D-manno-heptose + kdo2-lipid a -> ADP + heptosyl-kdo2-lipidA in the cytosol. heptosyltransferase I (LPS core synthesis) (EC 2.4.-.-), encoded by unknown gene.
- ADP-L-glycero-D-manno-heptose + heptosyl-kdo2-lipidA -> ADP + heptosyl-heptosyl-kdo2-lipidA in the cytosol. heptosyltransferase II (LPS core synthesis) (EC 2.-.-.-), encoded by unknown gene.
Subsystem: Lipid A-core biosynthesis (E. coli K-12)

- NAD + D-Malate -> NADH + Pyruvate + CO2 in the cytosol. Malate NAD oxidoreductase decarboxylating (EC 1.1.1.83), encoded by Annotated_BL225C.CDS.10619 and Annotated_BL225C.CDS.10619.
- CoA + H+ + ATP + Acetoacetate -> PPi + AMP + Acetoacetyl-CoA in the cytosol. Acetoacetate:CoA ligase (AMP-forming) (EC 6.2.1.16), encoded by (Annotated_BL225C.CDS.7472 or Annotated_BL225C.CDS.11220) or ((Annotated_BL225C.CDS.7927 or Annotated_BL225C.CDS.7267 or Annotated_BL225C.CDS.7644 or Annotated_BL225C.CDS.8576)).
Subsystem: Butanoate metabolism

- H+ + Phosphate + Acetyl-CoA <-> CoA + Acetylphosphate in the cytosol. Acetyl-CoA:orthophosphate acetyltransferase (EC 2.3.1.8), encoded by Annotated_BL225C.CDS.12426 or (Annotated_BL225C.CDS.11280).
- H+ + ATP + Acetate <-> ADP + Acetylphosphate in the cytosol. ATP:acetate phosphotransferase (EC 2.7.2.1, 2.7.2.15), encoded by Annotated_BL225C.CDS.12540 or (Annotated_BL225C.CDS.11281).
Subsystem: Taurine and hypotaurine metabolism

- 2 O2- -> O2 + H2O2 in the cytosol. Superoxide:superoxide oxidoreductase (EC 1.15.1.1), encoded by Annotated_BL225C.CDS.7730 or Annotated_BL225C.CDS.7862.
Subsystem: superoxide radicals degradation

- FADH2 + Fumarate <-> FAD + Succinate in the cytosol. Succinate:(acceptor) oxidoreductase (EC 1.3.99.1), encoded by Annotated_BL225C.CDS.10030 and Annotated_BL225C.CDS.10031 and Annotated_BL225C.CDS.10032 and Annotated_BL225C.CDS.10033.
Subsystem: Carbon fixation pathways in prokaryotes

- H+ + L-Tryptophan -> CO2 + Tryptamine in the cytosol. L-Tryptophan decarboxy-lyase (EC 4.1.1.105, 4.1.1.28), encoded by Annotated_BL225C.CDS.13690.
- H2O + Indole-3-acetamide -> NH3 + Indoleacetate in the cytosol. Indole-3-acetamide amidohydrolase (EC 3.5.1.4), encoded by Annotated_BL225C.CDS.11770.
Subsystem: Tryptophan metabolism

- NADH + 2 H+ + SALC + O2 -> NAD + H2O + CO2 + Catechol in the cytosol. salicylate,NADH:oxygen oxidoreductase (1-hydroxylating, (EC 1.14.13.1), encoded by Annotated_BL225C.CDS.8252.
Subsystem: Dioxin degradation

- NADP + D-glucose-6-phosphate <-> NADPH + H+ + 6-phospho-D-glucono-1-5-lactone in the cytosol. D-Glucose-6-phosphate:NADP+ 1-oxoreductase (EC 1.1.1.363, 1.1.1.49), encoded by Annotated_BL225C.CDS.7456.
Subsystem: pentose phosphate pathway (oxidative branch) I

- UDP-glucose + D-glucose-6-phosphate <-> UDP + Trehalose 6-phosphate in the cytosol. UDPglucose:D-glucose-6-phosphate 1-alpha-D-glucosyltransferase (EC 2.4.1.15), encoded by Annotated_BL225C.CDS.11064.
Subsystem: trehalose biosynthesis I

- H2O + Choline sulfate -> H+ + Sulfate + Choline in the cytosol. Choline sulfate sulfohydrolase (EC 3.1.6.6), encoded by Annotated_BL225C.CDS.7706.
Subsystem: choline-O-sulfate degradation

- HMG-CoA <-> Acetyl-CoA + Acetoacetate in the cytosol. (S)-3-Hydroxy-3-methylglutaryl-CoA acetoacetate-lyase (EC 4.1.3.4), encoded by Annotated_BL225C.CDS.12684.
- NAD + (R)-3-Hydroxybutanoate <-> NADH + H+ + Acetoacetate in the cytosol. 3 Hydroxybutanoate NAD oxidoreductase (EC 1.1.1.30), encoded by Annotated_BL225C.CDS.12267.
Subsystem: Synthesis and degradation of ketone bodies

- D-Arabinose5-phosphate <-> D-Ribulose5-phosphate in the cytosol. D-Arabinose-5-phosphate ketol-isomerase (EC 5.3.1.13), encoded by (Annotated_BL225C.CDS.7339) or (Annotated_BL225C.CDS.12803).
Subsystem: superpathway of (Kdo)2-lipid A biosynthesis

- 2-Aminoadipate 6-semialdehyde -> H2O + H+ + delta1-Piperideine-6-L-carboxylate in the cytosol. 2-Aminoadipate 6-semialdehyde (EC 1.4.1.18), encoded by unknown gene (can also be spontaneous).
Subsystem: Tropane, piperidine and pyridine alkaloid biosynthesis

- FADH2 + Methacrylyl-CoA -> FAD + Isobutyryl-CoA in the cytosol. 2-Methylpropanoyl-CoA:(acceptor) 2,3-oxidoreductase (EC 1.3.8.-), encoded by Annotated_BL225C.CDS.13489.
Subsystem: L-valine degradation I

- H2O + 4-Nitrophenyl phosphate -> H+ + Phosphate + PNP in the cytosol. 4-Nitrophenyl phosphate phosphohydrolase (EC 3.1.3.1, 3.1.3.2, 3.1.3.41), encoded by (Annotated_BL225C.CDS.8025 or Annotated_BL225C.CDS.9946) or (Annotated_BL225C.CDS.12810 or Annotated_BL225C.CDS.6990).
Subsystem: Aminobenzoate degradation

- H2O + Isochorismate -> Pyruvate + 2,3-Dihydroxy-2,3-dihydrobenzoate in the cytosol. Isochorismate pyruvate-hydrolase (EC 3.3.2.1), encoded by Annotated_BL225C.CDS.5408.
Subsystem: Biosynthesis of siderophore group nonribosomal peptides

- H2O + ATP + Selenide <-> 2 H+ + Phosphate + AMP + Selenophosphate in the cytosol. ATP:selenide, water phosphotransferase (EC 2.7.9.3), encoded by Annotated_BL225C.CDS.10942.
Subsystem: Selenocompound metabolism

- H+ + L-2-Amino-acetoacetate -> CO2 + Aminoacetone in the cytosol. L-2-amino-3-oxobutanoate decarboxylation (spontaneous), encoded by unknown gene (can also be spontaneous).
Subsystem: aminopropanol phosphate biosynthesis II

- NADH + 2 H+ + O2 + 1-Hydroxy-2-naphthoate -> NAD + H2O + CO2 + 1,2-Naphthalenediol in the cytosol. rxn03906 (EC 1.14.13.1, 1.14.13.135), encoded by Annotated_BL225C.CDS.8252.
Subsystem: Polycyclic aromatic hydrocarbon degradation

- NADH + H+ + FMN -> NAD + FMNH2 in the cytosol. FMNH2:NAD+ oxidoreductase (EC 1.5.1.-, 1.5.1.29, 1.5.1.39), encoded by Annotated_BL225C.CDS.13457.
- NADPH + H+ + FMN -> NADP + FMNH2 in the cytosol. FMNH2:NADP+ oxidoreductase (EC 1.5.1.-, 1.5.1.29, 1.5.1.38), encoded by Annotated_BL225C.CDS.13457.
Subsystem: Butirosin and neomycin biosynthesis

- CoA + H+ + ATP + Myristic acid -> PPi + AMP + Myristoyl-CoA in the cytosol. fatty-acid--CoA ligase (tetradecanoate) (EC 6.2.1.3), encoded by Annotated_BL225C.CDS.7927 or Annotated_BL225C.CDS.7267 or Annotated_BL225C.CDS.7644 or Annotated_BL225C.CDS.8576.
- CoA + H+ + ATP + ocdca -> PPi + AMP + strcoa in the cytosol. fatty-acid--CoA ligase (octadecanoate) (EC 6.2.1.3), encoded by Annotated_BL225C.CDS.7927 or Annotated_BL225C.CDS.7267 or Annotated_BL225C.CDS.7644 or Annotated_BL225C.CDS.8576.
Subsystem: long-chain fatty acid activation

- Ubiquinone-8 + S-Dihydroorotate -> Orotate + Ubiquinol-8 in the cytosol. dihydoorotic acid dehydrogenase (quinone8) (EC 1.3.3.1, 1.3.5.2), encoded by Annotated_BL225C.CDS.7316.
Subsystem: superpathway of histidine, purine, and pyrimidine biosynthesis

- Ubiquinone-8 + Glycerol-3-phosphate -> Glycerone-phosphate + Ubiquinol-8 in the cytosol. glycerol-3-phosphate dehydrogenase (ubiquinone-8) (EC 1.1.5.3, 1.1.99.5), encoded by Annotated_BL225C.CDS.9976.
- Glycerol-3-phosphate + 2-Demethylmenaquinone 8 -> Glycerone-phosphate + 2-Demethylmenaquinol 8 in the cytosol. glycerol-3-phosphate dehydrogenase (demethylmenaquinone-8) (EC 1.1.5.3, 1.1.99.5), encoded by Annotated_BL225C.CDS.9976.
Subsystem: glycerol-3-phosphate to cytochrome bo oxidase electron transfer

- NADH + Ubiquinone-8 + H+ -> NAD + Ubiquinol-8 in the cytosol. NADH dehydrogenase (ubiquinone-8 ) (EC 1.6.5.2, 1.6.5.3, 1.6.5.9), encoded by Annotated_BL225C.CDS.9031 or Annotated_BL225C.CDS.12248.
Subsystem: aerobic respiration I (cytochrome c)

- Phosphate [cytosol] + 4 H+ [extracellular space] + ADP [cytosol] <-> H2O [cytosol] + 3 H+ [cytosol] + ATP [cytosol]. ATP synthase (four protons for one ATP) (EC 3.6.3.14, 7.1.2.2), encoded by Annotated_BL225C.CDS.7593 and Annotated_BL225C.CDS.3096 and (Annotated_BL225C.CDS.7595 or Annotated_BL225C.CDS.7594) and Annotated_BL225C.CDS.7591 and Annotated_BL225C.CDS.9995 and Annotated_BL225C.CDS.9996 and Annotated_BL225C.CDS.9997 and Annotated_BL225C.CDS.7592 and Annotated_BL225C.CDS.3092.
Subsystem: ATP biosynthesis

- Glycerol-3-phosphate + strcoa -> CoA + 1-octadecanoyl-sn-glycerol 3-phosphate in the cytosol. stearoyl-glycerol-3-phosphate O-acyltransferase (EC 2.3.1.15), encoded by Annotated_BL225C.CDS.1000 and Annotated_BL225C.CDS.7988.
Subsystem: superpathway of phospholipid biosynthesis I (bacteria)